# Carbon metabolism - Aliarcobacter cryaerophilus
KEGG pathway acre01200
Organism: Aliarcobacter cryaerophilus (Prokaryotes > Bacteria > Campylobacterota > Aliarcobacter)
Genes are placed on KEGG's reference pathway by orthology. The organism may not use every step.
Class: Pathway map

[Glycolysis, core module involving three-carbon compounds (module M00002, complete in this genome)]
1. Glycerone phosphate <=> D-Glyceraldehyde 3-phosphate. D-Glyceraldehyde 3-phosphate <=> Glycerone phosphate (R01015, EC 5.3.1.1). Catalysed by triosephosphate isomerase (TIM): tpiA (ACRYA_1740).
2. D-Glyceraldehyde 3-phosphate <=> 3-Phospho-D-glyceroyl phosphate. D-Glyceraldehyde 3-phosphate + Orthophosphate + NAD+ <=> 3-Phospho-D-glyceroyl phosphate + NADH + H+ (R01061, EC 1.2.1.12). Catalysed by glyceraldehyde 3-phosphate dehydrogenase (phosphorylating): gapA (ACRYA_1738), ACRYA_1923.
3. 3-Phospho-D-glyceroyl phosphate <=> 3-Phospho-D-glycerate. ATP + 3-Phospho-D-glycerate <=> ADP + 3-Phospho-D-glyceroyl phosphate (R01512, EC 2.7.2.3). Catalysed by phosphoglycerate kinase: pgk (ACRYA_1739).
4. 3-Phospho-D-glycerate <=> 2-Phospho-D-glycerate. 2-Phospho-D-glycerate <=> 3-Phospho-D-glycerate (R01518, EC 5.4.2.12). Catalysed by 2,3-bisphosphoglycerate-independent phosphoglycerate mutase: pgm (ACRYA_0426).
5. 2-Phospho-D-glycerate <=> Phosphoenolpyruvate. 2-Phospho-D-glycerate <=> Phosphoenolpyruvate + H2O (R00658, EC 4.2.1.11). Catalysed by enolase 1/2/3: eno (ACRYA_0293).
6. Phosphoenolpyruvate => Pyruvate. ATP + Pyruvate <=> ADP + Phosphoenolpyruvate (R00200, EC 2.7.1.40). Catalysed by pyruvate kinase: pykF (ACRYA_1768).

[Pentose phosphate pathway, non-oxidative phase, fructose-6P => ribose-5P (module M00007, complete in this genome)]
1. D-Fructose 6-phosphate + D-Glyceraldehyde 3-phosphate <=> D-Erythrose 4-phosphate + D-Xylulose 5-phosphate (R01067, EC 2.2.1.1). Catalysed by transketolase: tkt (ACRYA_1798).
2. D-Erythrose 4-phosphate + D-Fructose 6-phosphate <=> Sedoheptulose 7-phosphate + D-Glyceraldehyde 3-phosphate. Sedoheptulose 7-phosphate + D-Glyceraldehyde 3-phosphate <=> D-Erythrose 4-phosphate + D-Fructose 6-phosphate (R08575, EC 2.2.1.2). Catalysed by transaldolase: tal (ACRYA_1840).
3. Sedoheptulose 7-phosphate + D-Glyceraldehyde 3-phosphate <=> D-Ribose 5-phosphate + D-Xylulose 5-phosphate (R01641, EC 2.2.1.1). Catalysed by transketolase: tkt.
4. D-Xylulose 5-phosphate <=> D-Ribulose 5-phosphate. D-Ribulose 5-phosphate <=> D-Xylulose 5-phosphate (R01529, EC 5.1.3.1). Catalysed by ribulose-phosphate 3-epimerase: rpe (ACRYA_1078).
5. D-Ribulose 5-phosphate <=> D-Ribose 5-phosphate. D-Ribose 5-phosphate <=> D-Ribulose 5-phosphate (R01056, EC 5.3.1.6). Catalysed by ribose 5-phosphate isomerase B: rpiB (ACRYA_1568).

[Citrate cycle, first carbon oxidation, oxaloacetate => 2-oxoglutarate (module M00010, complete in this genome)]
1. Oxaloacetate + Acetyl-CoA <=> Citrate. Citrate + CoA <=> Acetyl-CoA + H2O + Oxaloacetate (R00351, EC 2.3.3.1, 2.3.3.5). Catalysed by citrate synthase: gltA (ACRYA_1658); 2-methylcitrate synthase: prpC (ACRYA_1835).
2. Citrate => Isocitrate. Citrate <=> cis-Aconitate + H2O (R01325, EC 4.2.1.3). Catalysed by aconitate hydratase 2 / 2-methylisocitrate dehydratase: acnB (ACRYA_1110). Then: Isocitrate <=> cis-Aconitate + H2O (R01900, EC 4.2.1.3). Catalysed by aconitate hydratase 2 / 2-methylisocitrate dehydratase: acnB. Alternatively: Citrate <=> Isocitrate (R01324, EC 4.2.1.3). Catalysed by aconitate hydratase 2 / 2-methylisocitrate dehydratase: acnB.
3. Isocitrate => 2-Oxoglutarate. Isocitrate + NADP+ <=> Oxalosuccinate + NADPH + H+ (R01899, EC 1.1.1.42). Catalysed by isocitrate dehydrogenase: icd (ACRYA_1028). Then: Oxalosuccinate <=> 2-Oxoglutarate + CO2 (R00268, EC 1.1.1.42). Catalysed by isocitrate dehydrogenase: icd. Alternatively: Isocitrate + NADP+ <=> 2-Oxoglutarate + CO2 + NADPH + H+ (R00267, EC 1.1.1.42). Catalysed by isocitrate dehydrogenase: icd.

[Cysteine biosynthesis, serine => cysteine (module M00021, complete in this genome)]
1. L-Serine => O-Acetyl-L-serine. L-Serine + Acetyl-CoA <=> O-Acetyl-L-serine + CoA (R00586, EC 2.3.1.30). Catalysed by serine O-acetyltransferase: cysE (ACRYA_0693).
2. O-Acetyl-L-serine + Hydrogen sulfide => L-Cysteine. O-Acetyl-L-serine + Hydrogen sulfide <=> L-Cysteine + Acetate (R00897, EC 2.5.1.47). Catalysed by cysteine synthase: cysK (ACRYA_0028).

[Phosphate acetyltransferase-acetate kinase pathway, acetyl-CoA => acetate (module M00579, complete in this genome)]
1. Acetyl-CoA <=> Acetyl phosphate. Acetyl-CoA + Orthophosphate <=> CoA + Acetyl phosphate (R00230, EC 2.3.1.8). Catalysed by phosphate acetyltransferase: pta (ACRYA_1491).
2. Acetyl phosphate <=> Acetate. ATP + Acetate <=> ADP + Acetyl phosphate (R00315, EC 2.7.2.1). Catalysed by acetate kinase: ackA1 (ACRYA_1490), ackA2 (ACRYA_1492).

[Reductive pentose phosphate cycle (Calvin cycle) (module M00165, partly present)]
1. CO2 + D-Ribulose 1,5-bisphosphate => 3-Phospho-D-glycerate. Reaction R00024. No gene is listed for this step.
2. 3-Phospho-D-glycerate <=> 3-Phospho-D-glyceroyl phosphate. Reaction R01512 (pgk), as in step 3 of module M00002.
3. 3-Phospho-D-glyceroyl phosphate <=> D-Glyceraldehyde 3-phosphate. Reaction R01061 (gapA, ACRYA_1923), as in step 2 of module M00002.
4. D-Glyceraldehyde 3-phosphate <=> Glycerone phosphate. Reaction R01015 (tpiA), as in step 1 of module M00002.
5. D-Glyceraldehyde 3-phosphate + Glycerone phosphate <=> D-Fructose 1,6-bisphosphate. D-Fructose 1,6-bisphosphate <=> Glycerone phosphate + D-Glyceraldehyde 3-phosphate (R01068, EC 4.1.2.13). Catalysed by fructose-bisphosphate aldolase, class II: fbaA (ACRYA_0248).
6. D-Fructose 1,6-bisphosphate => D-Fructose 6-phosphate. D-Fructose 1,6-bisphosphate + H2O <=> D-Fructose 6-phosphate + Orthophosphate (R00762, EC 3.1.3.11). Catalysed by fructose-1,6-bisphosphatase I: fbp (ACRYA_1095).
7. D-Fructose 6-phosphate + D-Glyceraldehyde 3-phosphate <=> D-Erythrose 4-phosphate + D-Xylulose 5-phosphate. Reaction R01067 (tkt), as in step 1 of module M00007.
8. D-Erythrose 4-phosphate + Glycerone phosphate => Sedoheptulose 1,7-bisphosphate. Sedoheptulose 1,7-bisphosphate <=> Glycerone phosphate + D-Erythrose 4-phosphate (R01829, EC 4.1.2.13). Catalysed by fructose-bisphosphate aldolase, class II: fbaA.
9. From the product of step 7: D-Erythrose 4-phosphate + D-Fructose 6-phosphate <=> Sedoheptulose 7-phosphate + D-Glyceraldehyde 3-phosphate. Reaction R08575 (tal), as in step 2 of module M00007.
10. From the product of step 8: Sedoheptulose 1,7-bisphosphate => Sedoheptulose 7-phosphate. Reaction R01845. No gene is listed for this step.
11. Sedoheptulose 7-phosphate + D-Glyceraldehyde 3-phosphate <=> D-Ribose 5-phosphate + D-Xylulose 5-phosphate. Reaction R01641 (tkt), as in step 3 of module M00007.
12. D-Ribose 5-phosphate <=> D-Ribulose 5-phosphate. Reaction R01056 (rpiB), as in step 5 of module M00007.
13. From the product of step 11: D-Xylulose 5-phosphate <=> D-Ribulose 5-phosphate. Reaction R01529 (rpe), as in step 4 of module M00007.
14. D-Ribulose 5-phosphate => D-Ribulose 1,5-bisphosphate. Reaction R01523. No gene is listed for this step.

[Citrate cycle (TCA cycle, Krebs cycle) (module M00009, partly present)]
1. Acetyl-CoA + Oxaloacetate <=> Citrate. Reaction R00351 (gltA, prpC), as in step 1 of module M00010.
2. Citrate => Isocitrate. Reaction R01325 (acnB), as in step 2 of module M00010. Then: Reaction R01900 (acnB), as in step 2 of module M00010. Alternatively: Reaction R01324 (acnB), as in step 2 of module M00010.
3. Isocitrate => 2-Oxoglutarate. Reaction R01899 (icd), as in step 3 of module M00010. Then: Reaction R00268 (icd), as in step 3 of module M00010. Alternatively: Reaction R00267 (icd), as in step 3 of module M00010.
4. 2-Oxoglutarate + Enzyme N6-(lipoyl)lysine => [Dihydrolipoyllysine-residue succinyltransferase] S-succinyldihydrolipoyllysine. Reaction R00621 then R03316 or R01700. No gene is listed for this step.
5. [Dihydrolipoyllysine-residue succinyltransferase] S-succinyldihydrolipoyllysine => Succinyl-CoA + Enzyme N6-(dihydrolipoyl)lysine. Reaction R02570. No gene is listed for this step.
6. Enzyme N6-(dihydrolipoyl)lysine => Enzyme N6-(lipoyl)lysine. Enzyme N6-(dihydrolipoyl)lysine + NAD+ <=> Enzyme N6-(lipoyl)lysine + NADH + H+ (R07618, EC 1.8.1.4). Catalysed by dihydrolipoyl dehydrogenase: lpdA (ACRYA_0724).
Alternative to steps 4-5: 2-Oxoglutarate <=> Succinyl-CoA. 2 Reduced ferredoxin + Succinyl-CoA + CO2 + 2 H+ <=> 2 Oxidized ferredoxin + 2-Oxoglutarate + CoA (R01197, EC 1.2.7.11, 1.2.7.3). Catalysed by 2-oxoglutarate/2-oxoacid ferredoxin oxidoreductase subunit alpha: oorA (ACRYA_1073); 2-oxoglutarate/2-oxoacid ferredoxin oxidoreductase subunit beta: oorB (ACRYA_1074); 2-oxoglutarate ferredoxin oxidoreductase subunit delta: oorD (ACRYA_1072); 2-oxoglutarate ferredoxin oxidoreductase subunit gamma: oorC (ACRYA_1075).
7. Succinyl-CoA <=> Succinate. Reaction R00405 or R00432 or R00727 or R10343. No gene is listed for this step.
8. Succinate <=> Fumarate. Reaction R02164. No gene is listed for this step.
9. Fumarate <=> (S)-Malate. (S)-Malate <=> Fumarate + H2O (R01082, EC 4.2.1.2). Catalysed by fumarate hydratase, class I: fumA (ACRYA_0275).
10. (S)-Malate => Oxaloacetate. (S)-Malate + NAD+ <=> Oxaloacetate + NADH + H+ (R00342, EC 1.1.1.37). Catalysed by malate dehydrogenase: mdh (ACRYA_1029). Alternatively: (S)-Malate + Quinone <=> Oxaloacetate + Hydroquinone (R00361, EC 1.1.5.4). Catalysed by malate dehydrogenase (quinone): mqo (ACRYA_1467).

[Methylcitrate cycle (module M00982, partly present)]
1. Oxaloacetate + Propanoyl-CoA <=> 2-Methylcitrate. 2-Methylcitrate + CoA <=> Propanoyl-CoA + Oxaloacetate + H2O (R00931, EC 2.3.3.5). Catalysed by 2-methylcitrate synthase: prpC.
2. 2-Methylcitrate => 2-Methyl-trans-aconitate. 2-Methylcitrate <=> 2-Methyl-trans-aconitate + H2O (R11263, EC 4.2.1.117). Catalysed by 2-methylcitrate dehydratase (2-methyl-trans-aconitate forming): acnD (ACRYA_1834).
3. 2-Methyl-trans-aconitate <=> (Z)-But-2-ene-1,2,3-tricarboxylate (R11264, EC 5.3.3.-). Catalysed by 2-methylaconitate isomerase: prpF (ACRYA_1833).
4. (Z)-But-2-ene-1,2,3-tricarboxylate <=> (2S,3R)-3-Hydroxybutane-1,2,3-tricarboxylate. (2S,3R)-3-Hydroxybutane-1,2,3-tricarboxylate <=> (Z)-But-2-ene-1,2,3-tricarboxylate + H2O (R04425, EC 4.2.1.99). Catalysed by aconitate hydratase 2 / 2-methylisocitrate dehydratase: acnB.
5. (2S,3R)-3-Hydroxybutane-1,2,3-tricarboxylate <=> Succinate. (2S,3R)-3-Hydroxybutane-1,2,3-tricarboxylate <=> Pyruvate + Succinate (R00409, EC 4.1.3.30). Catalysed by methylisocitrate lyase: prpB (ACRYA_1836).
6. Succinate <=> Fumarate. Reaction R02164. No gene is listed for this step.
7. Fumarate <=> (S)-Malate. Reaction R01082 (fumA), as in step 9 of module M00009.
8. (S)-Malate => Oxaloacetate. Reaction R00342 (mdh), as in step 10 of module M00009. Alternatively: Reaction R00361 (mqo), as in step 10 of module M00009.

[Serine biosynthesis, glycerate-3P => serine (module M00020, partly present)]
1. 3-Phospho-D-glycerate => 3-Phosphonooxypyruvate. 3-Phospho-D-glycerate + NAD+ <=> 3-Phosphonooxypyruvate + NADH + H+ (R01513, EC 1.1.1.95). Catalysed by D-3-phosphoglycerate dehydrogenase / 2-oxoglutarate reductase: serA (ACRYA_0223).
2. 3-Phosphonooxypyruvate => O-Phospho-L-serine. Reaction R04173. No gene is listed for this step.
3. O-Phospho-L-serine => L-Serine. O-Phospho-L-serine + H2O <=> L-Serine + Orthophosphate (R00582, EC 3.1.3.3). Catalysed by phosphoserine phosphatase: serB (ACRYA_1841).

[Further reactions]
Acetyl-CoA => Malonyl-CoA. ATP + Acetyl-CoA + HCO3- <=> ADP + Orthophosphate + Malonyl-CoA (R00742, EC 6.4.1.2). Catalysed by acetyl-CoA carboxylase, biotin carboxylase subunit: accC (ACRYA_1982); acetyl-CoA carboxylase carboxyl transferase subunit alpha: accA (ACRYA_0230); acetyl-CoA carboxylase carboxyl transferase subunit beta: accD (ACRYA_1521); acetyl-CoA carboxylase biotin carboxyl carrier protein: accB (ACRYA_1981).
L-erythro-3-Methylmalyl-CoA <=> 2-Methylfumaryl-CoA. L-erythro-3-Methylmalyl-CoA <=> 2-Methylfumaryl-CoA + H2O (R05076, EC 4.2.1.148). Catalysed by 2-methylfumaryl-CoA hydratase: ACRYA_0277.
Acetyl-CoA <=> Pyruvate. 2 Reduced ferredoxin + Acetyl-CoA + CO2 + 2 H+ <=> 2 Oxidized ferredoxin + Pyruvate + CoA (R01196, EC 1.2.7.11). Catalysed by 2-oxoglutarate/2-oxoacid ferredoxin oxidoreductase subunit alpha: oorA; 2-oxoglutarate/2-oxoacid ferredoxin oxidoreductase subunit beta: oorB.
Pyruvate => Oxaloacetate. ATP + Pyruvate + HCO3- <=> ADP + Orthophosphate + Oxaloacetate (R00344, EC 6.4.1.1). Catalysed by pyruvate carboxylase subunit A: pycA (ACRYA_0598); pyruvate carboxylase subunit B: ACRYA_1805.
alpha-D-Glucose 6-phosphate <=> D-Fructose 6-phosphate (R13199, EC 5.3.1.9). Catalysed by glucose-6-phosphate isomerase: pgi (ACRYA_0785).
Hydrogen peroxide => Oxygen. 2 Hydrogen peroxide <=> Oxygen + 2 H2O (R00009, EC 1.11.1.6). Catalysed by catalase: ACRYA_0783, katA (ACRYA_1597).
Glycine => L-Serine. 5,10-Methylenetetrahydrofolate + Glycine + H2O <=> Tetrahydrofolate + L-Serine (R00945, EC 2.1.2.1). Catalysed by glycine hydroxymethyltransferase: glyA2 (ACRYA_1171), glyA1 (ACRYA_1279).
Glycine => Ammonia. Glycine + Tetrahydrofolate + NAD+ <=> 5,10-Methylenetetrahydrofolate + Ammonia + CO2 + NADH + H+ (R01221, EC 1.4.1.27). Catalysed by dihydrolipoyl dehydrogenase: lpdA.
Acetate => Acetyl-CoA. ATP + Acetate + CoA <=> AMP + Diphosphate + Acetyl-CoA (R00235, EC 6.2.1.1). Catalysed by acetyl-CoA synthetase: ACRYA_0278.
10-Formyltetrahydrofolate => 5,10-Methenyltetrahydrofolate. 5,10-Methenyltetrahydrofolate + H2O <=> 10-Formyltetrahydrofolate + H+ (R01655, EC 3.5.4.9). Catalysed by methylenetetrahydrofolate dehydrogenase (NADP+) / methenyltetrahydrofolate cyclohydrolase: folD (ACRYA_1566).
5,10-Methenyltetrahydrofolate => 5,10-Methylenetetrahydrofolate. 5,10-Methylenetetrahydrofolate + NADP+ <=> 5,10-Methenyltetrahydrofolate + NADPH (R01220, EC 1.5.1.5). Catalysed by methylenetetrahydrofolate dehydrogenase (NADP+) / methenyltetrahydrofolate cyclohydrolase: folD.
Oxaloacetate => Phosphoenolpyruvate. ATP + Oxaloacetate <=> ADP + Phosphoenolpyruvate + CO2 (R00341, EC 4.1.1.49). Catalysed by phosphoenolpyruvate carboxykinase (ATP): pckA (ACRYA_1100).
Dihydrolipoylprotein => Lipoylprotein. Dihydrolipoylprotein + NAD+ <=> Lipoylprotein + NADH + H+ (R03815, EC 1.8.1.4). Catalysed by dihydrolipoyl dehydrogenase: lpdA.
D-Ribose 5-phosphate <=> 5-Phospho-alpha-D-ribose 1-diphosphate. ATP + D-Ribose 5-phosphate <=> AMP + 5-Phospho-alpha-D-ribose 1-diphosphate (R01049, EC 2.7.6.1). Catalysed by ribose-phosphate pyrophosphokinase: prs (ACRYA_1501).
Pyruvate => Acetyl-CoA. Pyruvate + CoA + NAD+ <=> Acetyl-CoA + CO2 + NADH + H+ (R00209, EC 1.2.1.104). Catalysed by pyruvate dehydrogenase E1 component: aceE (ACRYA_0726); dihydrolipoyl dehydrogenase: lpdA; pyruvate dehydrogenase E2 component (dihydrolipoyllysine-residue acetyltransferase): aceF (ACRYA_0725).
2-Oxoglutarate => Succinyl-CoA. 2-Oxoglutarate + CoA + NAD+ <=> Succinyl-CoA + CO2 + NADH + H+ (R08549, EC 1.2.1.105). Catalysed by dihydrolipoyl dehydrogenase: lpdA.
alpha-D-Glucose 6-phosphate <=> beta-D-Fructose 6-phosphate (R02740, EC 5.3.1.9). Catalysed by glucose-6-phosphate isomerase: pgi.
L-Serine => Ammonia + Pyruvate. L-Serine <=> Pyruvate + Ammonia (R00220, EC 4.3.1.19). Catalysed by threonine dehydratase: ilvA (ACRYA_0247).
Formate => CO2. Formate + NAD+ <=> H+ + CO2 + NADH (R00519, EC 1.17.1.9). Catalysed by formate dehydrogenase major subunit: fdhA (ACRYA_1198); formate dehydrogenase iron-sulfur subunit: fdhGII (ACRYA_1197); formate dehydrogenase subunit gamma: fdhO (ACRYA_1196).

[Modules complete in this genome]
Cysteine biosynthesis, serine => cysteine (M00021)
Citrate cycle, first carbon oxidation, oxaloacetate => 2-oxoglutarate (M00010)
Glycolysis, core module involving three-carbon compounds (M00002)
PRPP biosynthesis, ribose-5P => PRPP (M00005)
Pentose phosphate pathway, non-oxidative phase, fructose-6P => ribose-5P (M00007)
Phosphate acetyltransferase-acetate kinase pathway, acetyl-CoA => acetate (M00579)
Pyruvate oxidation, pyruvate => acetyl-CoA (M00307)
